One subsystem of gapfilled_cpd00042_c0 (C-CoMP-STC/GEM-mit1002), a genome-scale metabolic model of an organism or community that the file does not name: 14 reactions and 5 genes.
The model file names no subsystems; reactions are grouped by the subsystem or pathway that their identifiers have in BiGG, VMH, KEGG or MetaCyc, so a group may be only a fragment of its pathway.

- L-Rhamnose <=> L-Rhamnulose in the cytosol. L-Rhamnose ketol-isomerase (EC 5.3.1.14), encoded by 3190.
- beta-L-Rhamnose <=> L-Rhamnulose in the cytosol. L-Rhamnose ketol-isomerase (EC 5.3.1.14), encoded by 3190.
- alpha-L-Rhamnose <=> L-Rhamnulose in the cytosol. L-Rhamnose ketol-isomerase (EC 5.3.1.14), encoded by 3190.
- L-Rhamnulose 1-phosphate <=> Glycerone-phosphate + L-Lactaldehyde in the cytosol. L-Rhamnulose-1-phosphate lactaldehyde-lyase (EC 4.1.2.19), encoded by 3191 and 3191.
- D-mannose-6-phosphate <=> D-Mannose1-phosphate in the cytosol. D-Mannose 6-phosphate 1,6-phosphomutase (EC 5.4.2.8), encoded by 1861.
- GTP + D-Mannose1-phosphate => PPi + GDP-mannose in the cytosol. GTP:alpha-D-mannose-1-phosphate guanylyltransferase (EC 2.7.7.13), encoded by 1542 or 3464.
- GDP + D-Mannose1-phosphate => Phosphate + GDP-mannose in the cytosol. GDP:D-mannose-1-phosphate guanylyltransferase (EC 2.7.7.22), encoded by 1542 or 3464.
- ATP + L-Fuculose <=> ADP + H+ + L-Fuculose1-phosphate in the cytosol. ATP:L-fuculose 1-phosphotransferase (EC 2.7.1.51), no gene assigned.
- ATP + D-Fructose <=> ADP + H+ + 6-O-phosphonato-beta-D-fructofuranose in the cytosol. ATP:D-fructose 6-phosphotransferase (EC 2.7.1.1, 2.7.1.4), no gene assigned.
- D-mannose-6-phosphate <=> 6-O-phosphonato-beta-D-fructofuranose in the cytosol. D-mannose-6-phosphate aldose-ketose-isomerase (EC 5.3.1.8), no gene assigned.
- H2O + 1-O-phosphonato-D-mannitol <=> Phosphate + D-Mannitol in the cytosol. D-Mannitol-1-phosphate phosphohydrolase (EC 3.1.3.22), no gene assigned.
- NAD + L-Rhamnofuranose <=> NADH + H+ + L-Rhamno-1,4-lactone in the cytosol. L-Rhamnofuranose:NAD+ 1-oxidoreductase (EC 1.1.1.173), no gene assigned.
- H2O + L-Rhamno-1,4-lactone <=> H+ + L-Rhamnonate in the cytosol. L-rhamno-1,4-lactone lactonohydrolase (EC 3.1.1.65), no gene assigned.
- L-Rhamnonate => H2O + 2-Dehydro-3-deoxy-L-rhamnonate in the cytosol. L-Rhamnonate hydro-lyase (EC 4.2.1.90), no gene assigned.

Genes: 1542, 3464, 3190, 3191, 1861

Subsystem: Fructose and mannose metabolism